One subsystem of Tepidimicrobiaceae_MAG_05_testmultiplegenomes (TheMEMOLab/SalmonMicrobialGenomeAtlas_SMGA), a genome-scale metabolic model of an organism or community that the file does not name: 4 reactions and 5 genes.

1. Adenine Phosphoribosyltransferase, EC 2.4.2.7, 2.4.2.8
   Adenine + 5-Phospho-alpha-D-ribose 1-diphosphate => AMP + Diphosphate  (cytosol)
   Genes: Tepidimicrobiaceae_MAG_05__testmultiplegenomes.RAST.CDS.1604

2. Guanine Phosphoribosyltransferase, EC 2.4.2.22, 2.4.2.7, 2.4.2.8
   Guanine + 5-Phospho-alpha-D-ribose 1-diphosphate => GMP + Diphosphate  (cytosol)
   Genes: Tepidimicrobiaceae_MAG_05__testmultiplegenomes.RAST.CDS.2066 or Tepidimicrobiaceae_MAG_05__testmultiplegenomes.RAST.CDS.976

3. Hypoxanthine Phosphoribosyltransferase (Hypoxanthine), EC 2.4.2.8
   Hypoxanthine + 5-Phospho-alpha-D-ribose 1-diphosphate => IMP + Diphosphate  (cytosol)
   Genes: Tepidimicrobiaceae_MAG_05__testmultiplegenomes.RAST.CDS.2066 or Tepidimicrobiaceae_MAG_05__testmultiplegenomes.RAST.CDS.976

4. uracil phosphoribosyltransferase, EC 2.4.2.9
   5-Phospho-alpha-D-ribose 1-diphosphate + uracil => Diphosphate + UMP  (cytosol)
   Genes: Tepidimicrobiaceae_MAG_05__testmultiplegenomes.RAST.CDS.2109 and Tepidimicrobiaceae_MAG_05__testmultiplegenomes.RAST.CDS.1772

Subsystem: Nucleotide salvage pathway